Cardiolipin Biosynthesis CL(18:0/18:4(6Z,9Z,12Z,15Z)/20:3(11Z,14Z,17Z)/14:0) (SMP0650804)

Organism: Rattus norvegicus
Category: Metabolite Pathway / Metabolic
Propagated by homology from SMP0212897

Summary
Cardiolipin (CL) is an important component of the inner mitochondrial membrane where it constitutes about 20% of the total lipid composition. It is essential for the optimal function of numerous enzymes that are involved in mitochondrial energy metabolism (Wikipedia). Cardiolipin biosynthesis occurs mainly in the mitochondria, but there also exists an alternative synthesis route for CDP-diacylglycerol that takes place in the endoplasmic reticulum. This second route may supplement this pathway. All membrane-localized enzymes are coloured dark green in the image. First, dihydroxyacetone phosphate (or glycerone phosphate) from glycolysis is used by the cytosolic enzyme glycerol-3-phosphate dehydrogenase [NAD(+)] to synthesize sn-glycerol 3-phosphate. Second, the mitochondrial outer membrane enzyme glycerol-3-phosphate acyltransferase esterifies an acyl-group to the sn-1 position of sn-glycerol 3-phosphate to form 1-acyl-sn-glycerol 3-phosphate (lysophosphatidic acid or LPA). Third, the enzyme 1-acyl-sn-glycerol-3-phosphate acyltransferase converts LPA into phosphatidic acid (PA or 1,2-diacyl-sn-glycerol 3-phosphate) by esterifying an acyl-group to the sn-2 position of the glycerol backbone. PA is then transferred to the inner mitochondrial membrane to continue cardiolipin synthesis. Fourth, magnesium-dependent phosphatidate cytidylyltransferase catalyzes the conversion of PA into CDP-diacylglycerol. Fifth, CDP-diacylglycerol--glycerol-3-phosphate 3-phosphatidyltransferase synthesizes phosphatidylglycerophosphate (PGP). Sixth, phosphatidylglycerophosphatase and protein-tyrosine phosphatase dephosphorylates PGP to form phosphatidylglycerol (PG). Last, cardiolipin synthase catalyzes the synthesis of cardiolipin by transferring a phosphatidyl group from a second CDP-diacylglycerol to PG. It requires a divalent metal cation cofactor.

References
PMID 15057822, PMID 22673903, PMID 15489334, PMID 15632090